Pathway: Fatty acid metabolism - Escherichia coli K-12 W3110
KEGG pathway ecj01212
Organism: Escherichia coli K-12 W3110 (Prokaryotes > Bacteria > Enterobacteria > Escherichia)
The steps and any description are KEGG's general ones. This genome's genes are matched to them by orthology.
Class: Pathway map

## Fatty acid biosynthesis, elongation (module M00083, complete in this genome)
(1) Acetyl-[acyl-carrier protein] + Malonyl-[acyl-carrier protein] => Acetoacetyl-[acp]. Acetyl-[acyl-carrier protein] + Malonyl-[acyl-carrier protein] <=> Acetoacetyl-[acp] + CO2 + Acyl-carrier protein (R04355, EC 2.3.1.179, 2.3.1.41). Catalysed by 3-oxoacyl-[acyl-carrier-protein] synthase I: fabB (JW2320); 3-oxoacyl-[acyl-carrier-protein] synthase II: fabF (JW1081).
(2) Acetoacetyl-[acp] => (3R)-3-Hydroxybutanoyl-[acyl-carrier protein]. (3R)-3-Hydroxybutanoyl-[acyl-carrier protein] + NADP+ <=> Acetoacetyl-[acp] + NADPH + H+ (R04533, EC 1.1.1.100). Catalysed by 3-oxoacyl-[acyl-carrier protein] reductase: fabG (JW1079).
(3) (3R)-3-Hydroxybutanoyl-[acyl-carrier protein] => But-2-enoyl-[acyl-carrier protein]. (3R)-3-Hydroxybutanoyl-[acyl-carrier protein] <=> But-2-enoyl-[acyl-carrier protein] + H2O (R04428, EC 4.2.1.59). Catalysed by 3-hydroxyacyl-[acyl-carrier protein] dehydratase / trans-2-decenoyl-[acyl-carrier protein] isomerase: fabA (JW0937); 3-hydroxyacyl-[acyl-carrier-protein] dehydratase: fabZ (JW0175).
(4) But-2-enoyl-[acyl-carrier protein] => Butyryl-[acp]. Butyryl-[acp] + NAD+ <=> But-2-enoyl-[acyl-carrier protein] + NADH + H+ (R04429, EC 1.3.1.9). Catalysed by enoyl-[acyl-carrier protein] reductase I: fabI (JW1281). Alternatively: Butyryl-[acp] + NADP+ <=> But-2-enoyl-[acyl-carrier protein] + NADPH + H+ (R04430, EC 1.3.1.10). Catalysed by enoyl-[acyl-carrier protein] reductase I: fabI.
(5) Butyryl-[acp] + Malonyl-[acyl-carrier protein] => 3-Oxohexanoyl-[acp]. Butyryl-[acp] + Malonyl-[acyl-carrier protein] <=> 3-Oxohexanoyl-[acp] + CO2 + Acyl-carrier protein (R04952, EC 2.3.1.179, 2.3.1.41). Catalysed by 3-oxoacyl-[acyl-carrier-protein] synthase I: fabB; 3-oxoacyl-[acyl-carrier-protein] synthase II: fabF.
(6) 3-Oxohexanoyl-[acp] => (3R)-3-Hydroxyhexanoyl-[acyl-carrier protein]. (3R)-3-Hydroxyhexanoyl-[acyl-carrier protein] + NADP+ <=> 3-Oxohexanoyl-[acp] + NADPH + H+ (R04953, EC 1.1.1.100). Catalysed by 3-oxoacyl-[acyl-carrier protein] reductase: fabG.
(7) (3R)-3-Hydroxyhexanoyl-[acyl-carrier protein] => trans-Hex-2-enoyl-[acp]. (3R)-3-Hydroxyhexanoyl-[acyl-carrier protein] <=> trans-Hex-2-enoyl-[acp] + H2O (R04954, EC 4.2.1.59). Catalysed by 3-hydroxyacyl-[acyl-carrier protein] dehydratase / trans-2-decenoyl-[acyl-carrier protein] isomerase: fabA; 3-hydroxyacyl-[acyl-carrier-protein] dehydratase: fabZ.
(8) trans-Hex-2-enoyl-[acp] => Hexanoyl-[acp]. Hexanoyl-[acp] + NAD+ <=> trans-Hex-2-enoyl-[acp] + NADH + H+ (R04955, EC 1.3.1.9). Catalysed by enoyl-[acyl-carrier protein] reductase I: fabI. Alternatively: Hexanoyl-[acp] + NADP+ <=> trans-Hex-2-enoyl-[acp] + NADPH + H+ (R04956, EC 1.3.1.10). Catalysed by enoyl-[acyl-carrier protein] reductase I: fabI.
(9) Hexanoyl-[acp] + Malonyl-[acyl-carrier protein] => 3-Oxooctanoyl-[acp]. Hexanoyl-[acp] + Malonyl-[acyl-carrier protein] <=> 3-Oxooctanoyl-[acp] + CO2 + Acyl-carrier protein (R04957, EC 2.3.1.179, 2.3.1.41). Catalysed by 3-oxoacyl-[acyl-carrier-protein] synthase I: fabB; 3-oxoacyl-[acyl-carrier-protein] synthase II: fabF.
(10) 3-Oxooctanoyl-[acp] => (3R)-3-Hydroxyoctanoyl-[acyl-carrier protein]. (3R)-3-Hydroxyoctanoyl-[acyl-carrier protein] + NADP+ <=> 3-Oxooctanoyl-[acp] + NADPH + H+ (R04536, EC 1.1.1.100). Catalysed by 3-oxoacyl-[acyl-carrier protein] reductase: fabG.
(11) (3R)-3-Hydroxyoctanoyl-[acyl-carrier protein] => trans-Oct-2-enoyl-[acp]. (3R)-3-Hydroxyoctanoyl-[acyl-carrier protein] <=> trans-Oct-2-enoyl-[acp] + H2O (R04537, EC 4.2.1.59). Catalysed by 3-hydroxyacyl-[acyl-carrier protein] dehydratase / trans-2-decenoyl-[acyl-carrier protein] isomerase: fabA; 3-hydroxyacyl-[acyl-carrier-protein] dehydratase: fabZ.
(12) trans-Oct-2-enoyl-[acp] => Octanoyl-[acp]. Octanoyl-[acp] + NAD+ <=> trans-Oct-2-enoyl-[acp] + NADH + H+ (R04958, EC 1.3.1.9). Catalysed by enoyl-[acyl-carrier protein] reductase I: fabI. Alternatively: Octanoyl-[acp] + NADP+ <=> trans-Oct-2-enoyl-[acp] + NADPH + H+ (R04959, EC 1.3.1.10). Catalysed by enoyl-[acyl-carrier protein] reductase I: fabI.
(13) Octanoyl-[acp] + Malonyl-[acyl-carrier protein] => 3-Oxodecanoyl-[acp]. Octanoyl-[acp] + Malonyl-[acyl-carrier protein] <=> 3-Oxodecanoyl-[acp] + CO2 + Acyl-carrier protein (R04960, EC 2.3.1.179, 2.3.1.41). Catalysed by 3-oxoacyl-[acyl-carrier-protein] synthase I: fabB; 3-oxoacyl-[acyl-carrier-protein] synthase II: fabF.
(14) 3-Oxodecanoyl-[acp] => (3R)-3-Hydroxydecanoyl-[acyl-carrier protein]. (3R)-3-Hydroxydecanoyl-[acyl-carrier protein] + NADP+ <=> 3-Oxodecanoyl-[acp] + NADPH (R04534, EC 1.1.1.100). Catalysed by 3-oxoacyl-[acyl-carrier protein] reductase: fabG.
(15) (3R)-3-Hydroxydecanoyl-[acyl-carrier protein] => trans-Dec-2-enoyl-[acp]. (3R)-3-Hydroxydecanoyl-[acyl-carrier protein] <=> trans-Dec-2-enoyl-[acp] + H2O (R04535, EC 4.2.1.59). Catalysed by 3-hydroxyacyl-[acyl-carrier protein] dehydratase / trans-2-decenoyl-[acyl-carrier protein] isomerase: fabA; 3-hydroxyacyl-[acyl-carrier-protein] dehydratase: fabZ.
(16) trans-Dec-2-enoyl-[acp] => Decanoyl-[acp]. Decanoyl-[acp] + NAD+ <=> trans-Dec-2-enoyl-[acp] + NADH + H+ (R04961, EC 1.3.1.9). Catalysed by enoyl-[acyl-carrier protein] reductase I: fabI. Alternatively: Decanoyl-[acp] + NADP+ <=> trans-Dec-2-enoyl-[acp] + NADPH + H+ (R04962, EC 1.3.1.10). Catalysed by enoyl-[acyl-carrier protein] reductase I: fabI.
(17) Decanoyl-[acp] + Malonyl-[acyl-carrier protein] => 3-Oxododecanoyl-[acp]. Decanoyl-[acp] + Malonyl-[acyl-carrier protein] <=> 3-Oxododecanoyl-[acp] + CO2 + Acyl-carrier protein (R04963, EC 2.3.1.179, 2.3.1.41). Catalysed by 3-oxoacyl-[acyl-carrier-protein] synthase I: fabB; 3-oxoacyl-[acyl-carrier-protein] synthase II: fabF.
(18) 3-Oxododecanoyl-[acp] => (3R)-3-Hydroxydodecanoyl-[acyl-carrier protein]. (3R)-3-Hydroxydodecanoyl-[acyl-carrier protein] + NADP+ <=> 3-Oxododecanoyl-[acp] + NADPH + H+ (R04964, EC 1.1.1.100). Catalysed by 3-oxoacyl-[acyl-carrier protein] reductase: fabG.
(19) (3R)-3-Hydroxydodecanoyl-[acyl-carrier protein] => trans-Dodec-2-enoyl-[acp]. (3R)-3-Hydroxydodecanoyl-[acyl-carrier protein] <=> trans-Dodec-2-enoyl-[acp] + H2O (R04965, EC 4.2.1.59). Catalysed by 3-hydroxyacyl-[acyl-carrier protein] dehydratase / trans-2-decenoyl-[acyl-carrier protein] isomerase: fabA; 3-hydroxyacyl-[acyl-carrier-protein] dehydratase: fabZ.
(20) trans-Dodec-2-enoyl-[acp] => Dodecanoyl-[acyl-carrier protein]. Dodecanoyl-[acyl-carrier protein] + NAD+ <=> trans-Dodec-2-enoyl-[acp] + NADH + H+ (R04724, EC 1.3.1.9). Catalysed by enoyl-[acyl-carrier protein] reductase I: fabI. Alternatively: Dodecanoyl-[acyl-carrier protein] + NADP+ <=> trans-Dodec-2-enoyl-[acp] + NADPH + H+ (R04725, EC 1.3.1.10). Catalysed by enoyl-[acyl-carrier protein] reductase I: fabI.
(21) Dodecanoyl-[acyl-carrier protein] + Malonyl-[acyl-carrier protein] => 3-Oxotetradecanoyl-[acp]. Dodecanoyl-[acyl-carrier protein] + Malonyl-[acyl-carrier protein] <=> 3-Oxotetradecanoyl-[acp] + CO2 + Acyl-carrier protein (R04726, EC 2.3.1.179, 2.3.1.41). Catalysed by 3-oxoacyl-[acyl-carrier-protein] synthase I: fabB; 3-oxoacyl-[acyl-carrier-protein] synthase II: fabF.
(22) 3-Oxotetradecanoyl-[acp] => (3R)-3-Hydroxytetradecanoyl-[acyl-carrier protein]. (3R)-3-Hydroxytetradecanoyl-[acyl-carrier protein] + NADP+ <=> 3-Oxotetradecanoyl-[acp] + NADPH + H+ (R04566, EC 1.1.1.100). Catalysed by 3-oxoacyl-[acyl-carrier protein] reductase: fabG.
(23) (3R)-3-Hydroxytetradecanoyl-[acyl-carrier protein] => trans-Tetradec-2-enoyl-[acp]. (3R)-3-Hydroxytetradecanoyl-[acyl-carrier protein] <=> trans-Tetradec-2-enoyl-[acp] + H2O (R04568, EC 4.2.1.59). Catalysed by 3-hydroxyacyl-[acyl-carrier protein] dehydratase / trans-2-decenoyl-[acyl-carrier protein] isomerase: fabA; 3-hydroxyacyl-[acyl-carrier-protein] dehydratase: fabZ.
(24) trans-Tetradec-2-enoyl-[acp] => Tetradecanoyl-[acp]. Tetradecanoyl-[acp] + NAD+ <=> trans-Tetradec-2-enoyl-[acp] + NADH + H+ (R04966, EC 1.3.1.9). Catalysed by enoyl-[acyl-carrier protein] reductase I: fabI. Alternatively: Tetradecanoyl-[acp] + NADP+ <=> trans-Tetradec-2-enoyl-[acp] + NADPH + H+ (R04967, EC 1.3.1.10). Catalysed by enoyl-[acyl-carrier protein] reductase I: fabI.
(25) Tetradecanoyl-[acp] + Malonyl-[acyl-carrier protein] => 3-Oxohexadecanoyl-[acp]. Tetradecanoyl-[acp] + Malonyl-[acyl-carrier protein] <=> 3-Oxohexadecanoyl-[acp] + CO2 + Acyl-carrier protein (R04968, EC 2.3.1.179, 2.3.1.41). Catalysed by 3-oxoacyl-[acyl-carrier-protein] synthase I: fabB; 3-oxoacyl-[acyl-carrier-protein] synthase II: fabF.
(26) 3-Oxohexadecanoyl-[acp] => (3R)-3-Hydroxypalmitoyl-[acyl-carrier protein]. (3R)-3-Hydroxypalmitoyl-[acyl-carrier protein] + NADP+ <=> 3-Oxohexadecanoyl-[acp] + NADPH + H+ (R04543, EC 1.1.1.100). Catalysed by 3-oxoacyl-[acyl-carrier protein] reductase: fabG.
(27) (3R)-3-Hydroxypalmitoyl-[acyl-carrier protein] => trans-Hexadec-2-enoyl-[acp]. (3R)-3-Hydroxypalmitoyl-[acyl-carrier protein] <=> trans-Hexadec-2-enoyl-[acp] + H2O (R04544, EC 4.2.1.59). Catalysed by 3-hydroxyacyl-[acyl-carrier protein] dehydratase / trans-2-decenoyl-[acyl-carrier protein] isomerase: fabA; 3-hydroxyacyl-[acyl-carrier-protein] dehydratase: fabZ.
(28) trans-Hexadec-2-enoyl-[acp] => Hexadecanoyl-[acp]. Hexadecanoyl-[acp] + NAD+ <=> trans-Hexadec-2-enoyl-[acp] + NADH + H+ (R04969, EC 1.3.1.9). Catalysed by enoyl-[acyl-carrier protein] reductase I: fabI. Alternatively: Hexadecanoyl-[acp] + NADP+ <=> trans-Hexadec-2-enoyl-[acp] + NADPH + H+ (R04970, EC 1.3.1.10). Catalysed by enoyl-[acyl-carrier protein] reductase I: fabI.

## beta-Oxidation (module M00087, complete in this genome)
(1) Palmitoyl-CoA => trans-Hexadec-2-enoyl-CoA. Palmitoyl-CoA + FAD <=> trans-Hexadec-2-enoyl-CoA + FADH2 (R01279, EC 1.3.99.-). Catalysed by acyl-CoA dehydrogenase: fadE (JW5020).
(2) trans-Hexadec-2-enoyl-CoA <=> (S)-3-Hydroxyhexadecanoyl-CoA. (S)-3-Hydroxyhexadecanoyl-CoA <=> trans-Hexadec-2-enoyl-CoA + H2O (R04738, EC 4.2.1.17). Catalysed by enoyl-CoA hydratase: paaF (JW1388); 3-hydroxyacyl-CoA dehydrogenase / enoyl-CoA hydratase / 3-hydroxybutyryl-CoA epimerase: yfcX (JW2338); 3-hydroxyacyl-CoA dehydrogenase / enoyl-CoA hydratase / 3-hydroxybutyryl-CoA epimerase / enoyl-CoA isomerase: fadB (JW3822).
(3) (S)-3-Hydroxyhexadecanoyl-CoA <=> 3-Oxopalmitoyl-CoA. (S)-3-Hydroxyhexadecanoyl-CoA + NAD+ <=> 3-Oxopalmitoyl-CoA + NADH + H+ (R04737, EC 1.1.1.35). Catalysed by 3-hydroxyacyl-CoA dehydrogenase / enoyl-CoA hydratase / 3-hydroxybutyryl-CoA epimerase: yfcX; 3-hydroxyacyl-CoA dehydrogenase / enoyl-CoA hydratase / 3-hydroxybutyryl-CoA epimerase / enoyl-CoA isomerase: fadB.
(4) 3-Oxopalmitoyl-CoA <=> Tetradecanoyl-CoA + Acetyl-CoA. Tetradecanoyl-CoA + Acetyl-CoA <=> CoA + 3-Oxopalmitoyl-CoA (R03991, EC 2.3.1.16). Catalysed by acetyl-CoA acyltransferase: yfcY (JW2339), fadA (JW5578).
(5) Tetradecanoyl-CoA => trans-Tetradec-2-enoyl-CoA. Tetradecanoyl-CoA + FAD <=> trans-Tetradec-2-enoyl-CoA + FADH2 (R03990, EC 1.3.99.-). Catalysed by acyl-CoA dehydrogenase: fadE.
(6) trans-Tetradec-2-enoyl-CoA <=> (S)-3-Hydroxytetradecanoyl-CoA. (S)-3-Hydroxytetradecanoyl-CoA <=> trans-Tetradec-2-enoyl-CoA + H2O (R04740, EC 4.2.1.17). Catalysed by enoyl-CoA hydratase: paaF; 3-hydroxyacyl-CoA dehydrogenase / enoyl-CoA hydratase / 3-hydroxybutyryl-CoA epimerase: yfcX; 3-hydroxyacyl-CoA dehydrogenase / enoyl-CoA hydratase / 3-hydroxybutyryl-CoA epimerase / enoyl-CoA isomerase: fadB.
(7) (S)-3-Hydroxytetradecanoyl-CoA <=> 3-Oxotetradecanoyl-CoA. (S)-3-Hydroxytetradecanoyl-CoA + NAD+ <=> 3-Oxotetradecanoyl-CoA + NADH (R04739, EC 1.1.1.35). Catalysed by 3-hydroxyacyl-CoA dehydrogenase / enoyl-CoA hydratase / 3-hydroxybutyryl-CoA epimerase: yfcX; 3-hydroxyacyl-CoA dehydrogenase / enoyl-CoA hydratase / 3-hydroxybutyryl-CoA epimerase / enoyl-CoA isomerase: fadB.
(8) 3-Oxotetradecanoyl-CoA <=> Lauroyl-CoA + Acetyl-CoA. Lauroyl-CoA + Acetyl-CoA <=> CoA + 3-Oxotetradecanoyl-CoA (R03858, EC 2.3.1.16). Catalysed by acetyl-CoA acyltransferase: yfcY, fadA.
(9) Lauroyl-CoA => 2-trans-Dodecenoyl-CoA. Lauroyl-CoA + FAD <=> 2-trans-Dodecenoyl-CoA + FADH2 (R03857, EC 1.3.99.-). Catalysed by acyl-CoA dehydrogenase: fadE.
(10) 2-trans-Dodecenoyl-CoA <=> (S)-3-Hydroxydodecanoyl-CoA. (S)-3-Hydroxydodecanoyl-CoA <=> 2-trans-Dodecenoyl-CoA + H2O (R04170, EC 4.2.1.17). Catalysed by enoyl-CoA hydratase: paaF; 3-hydroxyacyl-CoA dehydrogenase / enoyl-CoA hydratase / 3-hydroxybutyryl-CoA epimerase: yfcX; 3-hydroxyacyl-CoA dehydrogenase / enoyl-CoA hydratase / 3-hydroxybutyryl-CoA epimerase / enoyl-CoA isomerase: fadB.
(11) (S)-3-Hydroxydodecanoyl-CoA <=> 3-Oxododecanoyl-CoA. (S)-3-Hydroxydodecanoyl-CoA + NAD+ <=> 3-Oxododecanoyl-CoA + NADH + H+ (R04741, EC 1.1.1.35). Catalysed by 3-hydroxyacyl-CoA dehydrogenase / enoyl-CoA hydratase / 3-hydroxybutyryl-CoA epimerase: yfcX; 3-hydroxyacyl-CoA dehydrogenase / enoyl-CoA hydratase / 3-hydroxybutyryl-CoA epimerase / enoyl-CoA isomerase: fadB.
(12) 3-Oxododecanoyl-CoA <=> Decanoyl-CoA + Acetyl-CoA. Decanoyl-CoA + Acetyl-CoA <=> CoA + 3-Oxododecanoyl-CoA (R04742, EC 2.3.1.16). Catalysed by acetyl-CoA acyltransferase: yfcY, fadA.
(13) Decanoyl-CoA => trans-Dec-2-enoyl-CoA. Decanoyl-CoA + FAD <=> trans-Dec-2-enoyl-CoA + FADH2 (R04754, EC 1.3.99.-). Catalysed by acyl-CoA dehydrogenase: fadE.
(14) trans-Dec-2-enoyl-CoA <=> (S)-Hydroxydecanoyl-CoA. (S)-Hydroxydecanoyl-CoA <=> trans-Dec-2-enoyl-CoA + H2O (R04744, EC 4.2.1.17). Catalysed by enoyl-CoA hydratase: paaF; 3-hydroxyacyl-CoA dehydrogenase / enoyl-CoA hydratase / 3-hydroxybutyryl-CoA epimerase: yfcX; 3-hydroxyacyl-CoA dehydrogenase / enoyl-CoA hydratase / 3-hydroxybutyryl-CoA epimerase / enoyl-CoA isomerase: fadB.
(15) (S)-Hydroxydecanoyl-CoA <=> 3-Oxodecanoyl-CoA. Reaction R04743. No gene is listed for this step.
(16) 3-Oxodecanoyl-CoA <=> Octanoyl-CoA + Acetyl-CoA. Octanoyl-CoA + Acetyl-CoA <=> CoA + 3-Oxodecanoyl-CoA (R03778, EC 2.3.1.16). Catalysed by acetyl-CoA acyltransferase: yfcY, fadA.
(17) Octanoyl-CoA => trans-Oct-2-enoyl-CoA. Octanoyl-CoA + FAD <=> trans-Oct-2-enoyl-CoA + FADH2 (R03777, EC 1.3.99.-). Catalysed by acyl-CoA dehydrogenase: fadE.
(18) trans-Oct-2-enoyl-CoA <=> (S)-3-Hydroxyoctanoyl-CoA. (S)-3-Hydroxyoctanoyl-CoA <=> trans-Oct-2-enoyl-CoA + H2O (R04746, EC 4.2.1.17). Catalysed by enoyl-CoA hydratase: paaF; 3-hydroxyacyl-CoA dehydrogenase / enoyl-CoA hydratase / 3-hydroxybutyryl-CoA epimerase: yfcX; 3-hydroxyacyl-CoA dehydrogenase / enoyl-CoA hydratase / 3-hydroxybutyryl-CoA epimerase / enoyl-CoA isomerase: fadB.
(19) (S)-3-Hydroxyoctanoyl-CoA <=> 3-Oxooctanoyl-CoA. (S)-3-Hydroxyoctanoyl-CoA + NAD+ <=> 3-Oxooctanoyl-CoA + NADH + H+ (R04745, EC 1.1.1.35). Catalysed by 3-hydroxyacyl-CoA dehydrogenase / enoyl-CoA hydratase / 3-hydroxybutyryl-CoA epimerase: yfcX; 3-hydroxyacyl-CoA dehydrogenase / enoyl-CoA hydratase / 3-hydroxybutyryl-CoA epimerase / enoyl-CoA isomerase: fadB.
(20) 3-Oxooctanoyl-CoA <=> Hexanoyl-CoA + Acetyl-CoA. Hexanoyl-CoA + Acetyl-CoA <=> CoA + 3-Oxooctanoyl-CoA (R04747, EC 2.3.1.16). Catalysed by acetyl-CoA acyltransferase: yfcY, fadA.
(21) Hexanoyl-CoA => trans-Hex-2-enoyl-CoA. Hexanoyl-CoA + FAD <=> trans-Hex-2-enoyl-CoA + FADH2 (R04751, EC 1.3.99.-). Catalysed by acyl-CoA dehydrogenase: fadE.
(22) trans-Hex-2-enoyl-CoA <=> (S)-Hydroxyhexanoyl-CoA. (S)-Hydroxyhexanoyl-CoA <=> trans-Hex-2-enoyl-CoA + H2O (R04749, EC 4.2.1.17). Catalysed by enoyl-CoA hydratase: paaF; 3-hydroxyacyl-CoA dehydrogenase / enoyl-CoA hydratase / 3-hydroxybutyryl-CoA epimerase: yfcX; 3-hydroxyacyl-CoA dehydrogenase / enoyl-CoA hydratase / 3-hydroxybutyryl-CoA epimerase / enoyl-CoA isomerase: fadB.
(23) (S)-Hydroxyhexanoyl-CoA <=> 3-Oxohexanoyl-CoA. (S)-Hydroxyhexanoyl-CoA + NAD+ <=> 3-Oxohexanoyl-CoA + NADH + H+ (R04748, EC 1.1.1.35). Catalysed by 3-hydroxyacyl-CoA dehydrogenase / enoyl-CoA hydratase / 3-hydroxybutyryl-CoA epimerase: yfcX; 3-hydroxyacyl-CoA dehydrogenase / enoyl-CoA hydratase / 3-hydroxybutyryl-CoA epimerase / enoyl-CoA isomerase: fadB.
(24) 3-Oxohexanoyl-CoA <=> Butanoyl-CoA + Acetyl-CoA. Acetyl-CoA + Butanoyl-CoA <=> CoA + 3-Oxohexanoyl-CoA (R01177, EC 2.3.1.16, 2.3.1.9). Catalysed by acetyl-CoA C-acetyltransferase: atoB (JW2218), yqeF (JW5453); acetyl-CoA acyltransferase: yfcY, fadA.
(25) Butanoyl-CoA <=> Crotonoyl-CoA. Butanoyl-CoA + FAD <=> FADH2 + Crotonoyl-CoA (R01175, EC 1.3.99.-). Catalysed by acyl-CoA dehydrogenase: fadE.
(26) Crotonoyl-CoA <=> (S)-3-Hydroxybutanoyl-CoA. (S)-3-Hydroxybutanoyl-CoA <=> Crotonoyl-CoA + H2O (R03026, EC 4.2.1.17). Catalysed by enoyl-CoA hydratase: paaF; 3-hydroxyacyl-CoA dehydrogenase / enoyl-CoA hydratase / 3-hydroxybutyryl-CoA epimerase: yfcX; 3-hydroxyacyl-CoA dehydrogenase / enoyl-CoA hydratase / 3-hydroxybutyryl-CoA epimerase / enoyl-CoA isomerase: fadB.
(27) (S)-3-Hydroxybutanoyl-CoA <=> Acetoacetyl-CoA. (S)-3-Hydroxybutanoyl-CoA + NAD+ <=> Acetoacetyl-CoA + NADH + H+ (R01975, EC 1.1.1.35). Catalysed by 3-hydroxyacyl-CoA dehydrogenase / enoyl-CoA hydratase / 3-hydroxybutyryl-CoA epimerase: yfcX; 3-hydroxyacyl-CoA dehydrogenase / enoyl-CoA hydratase / 3-hydroxybutyryl-CoA epimerase / enoyl-CoA isomerase: fadB.
(28) Acetoacetyl-CoA <=> Acetyl-CoA. 2 Acetyl-CoA <=> CoA + Acetoacetyl-CoA (R00238, EC 2.3.1.16, 2.3.1.9). Catalysed by acetyl-CoA C-acetyltransferase: atoB, yqeF; acetyl-CoA acyltransferase: yfcY, fadA.

## Fatty acid biosynthesis, initiation (module M00082, complete in this genome)
(1) Acetyl-CoA => Malonyl-CoA. ATP + Acetyl-CoA + HCO3- <=> ADP + Orthophosphate + Malonyl-CoA (R00742, EC 6.4.1.2). Catalysed by acetyl-CoA carboxylase, biotin carboxylase subunit: accC (JW3224); acetyl-CoA carboxylase carboxyl transferase subunit alpha: accA (JW0180); acetyl-CoA carboxylase carboxyl transferase subunit beta: accD (JW2313); acetyl-CoA carboxylase biotin carboxyl carrier protein: accB (JW3223).
(2) Malonyl-CoA => Malonyl-[acyl-carrier protein]. Malonyl-CoA + Acyl-carrier protein <=> CoA + Malonyl-[acyl-carrier protein] (R01626, EC 2.3.1.39). Catalysed by [acyl-carrier-protein] S-malonyltransferase: fabD (JW1078).
(3) From the substrate of step 1: Acetyl-CoA => Acetyl-[acyl-carrier protein]. Reaction R01624. No gene is listed for this step.
(4) Acetyl-[acyl-carrier protein] + Malonyl-[acyl-carrier protein] => Acetoacetyl-[acp]. Reaction R04355 (fabB, fabF), as in step 1 of module M00083.
* Alternative to steps 3-4: Acetyl-CoA + Malonyl-[acyl-carrier protein] => Acetoacetyl-[acp]. Acetyl-CoA + Malonyl-[acyl-carrier protein] <=> Acetoacetyl-[acp] + CoA + CO2 (R10707, EC 2.3.1.180). Catalysed by 3-oxoacyl-[acyl-carrier-protein] synthase III: fabH (JW1077).

## Further reactions
* Hexadecanoic acid => Palmitoyl-CoA. ATP + Hexadecanoic acid + CoA <=> AMP + Palmitoyl-CoA + Diphosphate (R01280, EC 6.2.1.3). Catalysed by long-chain-fatty-acid---CoA ligase: fadD (JW1794).
* Hexadecanoyl-[acp] => 3-Oxostearoyl-[acp]. Hexadecanoyl-[acp] + Malonyl-[acyl-carrier protein] <=> 3-Oxostearoyl-[acp] + Acyl-carrier protein + CO2 (R07762, EC 2.3.1.179, 2.3.1.41). Catalysed by 3-oxoacyl-[acyl-carrier-protein] synthase I: fabB; 3-oxoacyl-[acyl-carrier-protein] synthase II: fabF.
* 3-Oxostearoyl-[acp] => (3R)-3-Hydroxyoctadecanoyl-[acyl-carrier protein]. 3-Oxostearoyl-[acp] + NADPH + H+ <=> (3R)-3-Hydroxyoctadecanoyl-[acyl-carrier protein] + NADP+ (R07763, EC 1.1.1.100). Catalysed by 3-oxoacyl-[acyl-carrier protein] reductase: fabG.
* (3R)-3-Hydroxyoctadecanoyl-[acyl-carrier protein] => (2E)-Octadecenoyl-[acp]. (3R)-3-Hydroxyoctadecanoyl-[acyl-carrier protein] <=> (2E)-Octadecenoyl-[acp] + H2O (R07764, EC 2.3.1.-, 4.2.1.-). Catalysed by 3-hydroxyacyl-[acyl-carrier-protein] dehydratase: fabZ.
* (2E)-Octadecenoyl-[acp] => Octadecanoyl-[acyl-carrier protein]. (2E)-Octadecenoyl-[acp] + NADH + H+ <=> Octadecanoyl-[acyl-carrier protein] + NAD+ (R07765, EC 1.3.1.9). Catalysed by enoyl-[acyl-carrier protein] reductase I: fabI.

## Modules complete in this genome
* beta-Oxidation, acyl-CoA synthesis (M00086)
* Fatty acid biosynthesis, initiation (M00082)
* Fatty acid biosynthesis, elongation (M00083)
* beta-Oxidation (M00087)

## Related pathways
* Citrate cycle (TCA cycle)
